Pathway: Porphyrin metabolism - Pantoea sp. SO10
KEGG pathway pans00860
Organism: Pantoea sp. SO10 (Prokaryotes > Bacteria > Enterobacteria > Pantoea)
The steps and any description are KEGG's general ones. This genome's genes are matched to them by orthology.
Class: Metabolism > Metabolism of cofactors and vitamins

Porphyrins are a group of chemical compounds with the backbone ring structure consisting of four linked pyrrole units. Metal complexes of porphyrins, as well as those of corrinoids with the one-carbon shorter ring structure, play important biological roles. They include iron-containing heme, magnesium-containing chlorophyll, nickel-containing coenzyme F430 and cobalt-containing cobamide (such as vitamin B12 coenzyme) as shown in this map.

## Heme biosynthesis, plants and bacteria, glutamate => heme (module M00121, complete in this genome)
1. L-Glutamate => L-Glutamyl-tRNA(Glu). tRNA(Glu) + L-Glutamate + ATP <=> L-Glutamyl-tRNA(Glu) + Diphosphate + AMP (R05578, EC 6.1.1.17). Catalysed by glutamyl-tRNA synthetase: gltX (FCN45_13700).
2. L-Glutamyl-tRNA(Glu) => (S)-4-Amino-5-oxopentanoate. L-Glutamyl-tRNA(Glu) + NADPH + H+ <=> (S)-4-Amino-5-oxopentanoate + tRNA(Glu) + NADP+ (R04109, EC 1.2.1.70). Catalysed by glutamyl-tRNA reductase: hemA (FCN45_11310).
3. (S)-4-Amino-5-oxopentanoate => 5-Aminolevulinate. 5-Aminolevulinate <=> (S)-4-Amino-5-oxopentanoate (R02272, EC 5.4.3.8). Catalysed by glutamate-1-semialdehyde 2,1-aminomutase: hemL (FCN45_03740).
4. 5-Aminolevulinate => Porphobilinogen. 2 5-Aminolevulinate <=> Porphobilinogen + 2 H2O (R00036, EC 4.2.1.24). Catalysed by porphobilinogen synthase: hemB (FCN45_18180).
5. Porphobilinogen => Hydroxymethylbilane. 4 Porphobilinogen + H2O <=> Hydroxymethylbilane + 4 Ammonia (R00084, EC 2.5.1.61). Catalysed by hydroxymethylbilane synthase: hemC (FCN45_00820).
6. Hydroxymethylbilane => Uroporphyrinogen III. Hydroxymethylbilane <=> Uroporphyrinogen III + H2O (R03165, EC 4.2.1.75). Catalysed by uroporphyrinogen-III synthase: hemD (FCN45_00815).
7. Uroporphyrinogen III => Coproporphyrinogen III. Uroporphyrinogen III <=> Coproporphyrinogen III + 4 CO2 (R03197, EC 4.1.1.37). Catalysed by uroporphyrinogen decarboxylase: hemE (FCN45_01180).
8. Coproporphyrinogen III => Protoporphyrinogen IX. Coproporphyrinogen III + Oxygen <=> Protoporphyrinogen IX + 2 CO2 + 2 H2O (R03220, EC 1.3.3.3). Catalysed by coproporphyrinogen III oxidase: hemF (FCN45_13845). Alternatively: Coproporphyrinogen III + 2 S-Adenosyl-L-methionine <=> Protoporphyrinogen IX + 2 CO2 + 2 L-Methionine + 2 5'-Deoxyadenosine (R06895, EC 1.3.98.3). Catalysed by oxygen-independent coproporphyrinogen III oxidase: hemN (FCN45_19310).
9. Protoporphyrinogen IX => Protoporphyrin. Protoporphyrinogen IX + 3 Quinone <=> Protoporphyrin + 3 Hydroquinone (R09489, EC 1.3.5.3). Catalysed by menaquinone-dependent protoporphyrinogen oxidase: hemG (FCN45_01035).
10. Protoporphyrin => Heme. Protoporphyrin + Fe2+ <=> Heme + 2 H+ (R00310, EC 4.98.1.1). Catalysed by protoporphyrin/coproporphyrin ferrochelatase: FCN45_05020.

## Siroheme biosynthesis, glutamyl-tRNA => siroheme (module M00846, complete in this genome)
1. L-Glutamyl-tRNA(Glu) => (S)-4-Amino-5-oxopentanoate. Reaction R04109 (hemA), as in step 2 of module M00121.
2. (S)-4-Amino-5-oxopentanoate => 5-Aminolevulinate. Reaction R02272 (hemL), as in step 3 of module M00121.
3. 5-Aminolevulinate => Porphobilinogen. Reaction R00036 (hemB), as in step 4 of module M00121.
4. Porphobilinogen => Hydroxymethylbilane. Reaction R00084 (hemC), as in step 5 of module M00121.
5. Hydroxymethylbilane => Uroporphyrinogen III. Reaction R03165 (hemD), as in step 6 of module M00121.
6. Uroporphyrinogen III => Precorrin 2. 2 S-Adenosyl-L-methionine + Uroporphyrinogen III <=> 2 S-Adenosyl-L-homocysteine + Precorrin 2 (R03194, EC 2.1.1.107). Catalysed by uroporphyrin-III C-methyltransferase / precorrin-2 dehydrogenase / sirohydrochlorin ferrochelatase: cobA (FCN45_14945), cobA (FCN45_17895); uroporphyrin-III C-methyltransferase: cobA (FCN45_11195); uroporphyrin-III C-methyltransferase: hemX (FCN45_00810).
7. Precorrin 2 => Sirohydrochlorin. Precorrin 2 + NAD+ <=> Sirohydrochlorin + NADH + H+ (R03947, EC 1.3.1.76). Catalysed by uroporphyrin-III C-methyltransferase / precorrin-2 dehydrogenase / sirohydrochlorin ferrochelatase: cobA.
8. Sirohydrochlorin => Siroheme. Siroheme + 2 H+ <=> Fe2+ + Sirohydrochlorin (R02864, EC 4.99.1.4). Catalysed by uroporphyrin-III C-methyltransferase / precorrin-2 dehydrogenase / sirohydrochlorin ferrochelatase: cobA.

## Further reactions
* Cob(II)yrinate a,c diamide => Adenosyl cobyrinate a,c diamide. 2 ATP + 2 Cob(II)yrinate a,c diamide + [Reduced NADPH---hemoprotein reductase] <=> 2 Triphosphate + 2 Adenosyl cobyrinate a,c diamide + [Oxidized NADPH---hemoprotein reductase] (R12184, EC 2.5.1.17). Catalysed by cob(I)alamin adenosyltransferase: cobO (FCN45_10410).
* Coproporphyrin III => Fe-coproporphyrin III. Fe-coproporphyrin III + 2 H+ <=> Coproporphyrin III + Fe2+ (R11329, EC 4.99.1.9). Catalysed by protoporphyrin/coproporphyrin ferrochelatase: FCN45_05020.
* Cob(I)yrinate a,c diamide => Adenosyl cobyrinate a,c diamide. Cob(I)yrinate a,c diamide + ATP <=> Adenosyl cobyrinate a,c diamide + Triphosphate (R05220, EC 2.5.1.17). Catalysed by cob(I)alamin adenosyltransferase: cobO.
* Uroporphyrinogen I => Coproporphyrinogen I. Uroporphyrinogen I <=> Coproporphyrinogen I + 4 CO2 (R04972, EC 4.1.1.37). Catalysed by uroporphyrinogen decarboxylase: hemE.
* Fe2+ => Fe3+. Oxygen + 4 Fe2+ + 4 H+ <=> 4 Fe3+ + 2 H2O (R00078, EC 1.16.3.1). Catalysed by bacterioferritin: FCN45_17700.
* Heme => Heme O. Heme + H2O + trans,trans-Farnesyl diphosphate <=> Heme O + Diphosphate (R07411, EC 2.5.1.141). Catalysed by heme o synthase: cyoE (FCN45_04760).
* Cob(I)alamin => Cobamide coenzyme. ATP + Cob(I)alamin <=> Triphosphate + Cobamide coenzyme (R01492, EC 2.5.1.17). Catalysed by cob(I)alamin adenosyltransferase: cobO.
* Cobinamide => Adenosyl cobinamide. ATP + Cobinamide <=> Triphosphate + Adenosyl cobinamide (R07268, EC 2.5.1.17). Catalysed by cob(I)alamin adenosyltransferase: cobO.

## Modules complete in this genome
* Heme biosynthesis, plants and bacteria, glutamate => heme (M00121)
* Siroheme biosynthesis, glutamyl-tRNA => siroheme (M00846)
